Balneolota (hariszaf/metabolic_toy_model): beta-Alanine metabolism
Organism: an organism or community that the file does not name
3 reactions and 4 genes.
The model file names no subsystems; reactions are grouped by the subsystem or pathway that their identifiers have in BiGG, VMH, KEGG or MetaCyc, so a group may be only a fragment of its pathway.

1. L-aspartate 1-carboxy-lyase (beta-alanine-forming) (rxn00346_c0), EC 4.1.1.11, 4.1.1.15
   L-Aspartate + H+ → CO2 + beta-Alanine  (cytosol)
   Genes: ENSB:qhhkqVwxe-i-Wqp

2. 3-aminopropanal:NAD+ oxidoreductase (rxn00653_c0), EC 1.2.1.-, 1.2.1.19, 1.2.1.3
   NADH + 2 H+ + beta-Alanine ⇌ H2O + NAD + 3-Aminopropanal  (cytosol)
   Genes: ENSB:2U60ahvpcrEsX-g or ENSB:uEPaWmWJ9LBS5q6

3. (R)-Pantoate:beta-alanine ligase (AMP-forming) (rxn01791_c0), EC 6.3.2.1
   ATP + beta-Alanine + Pantoate → PPi + AMP + 2 H+ + PAN  (cytosol)
   Genes: ENSB:sb3nfr6xzTtkRQP